SRR9205756.asm1 (Gibbons-Lab/2021_microbiome_course_data): Vitamins and Cofactor Biosynthesis
Organism: an organism or community that the file does not name
5 reactions and 3 genes.
The model file names no subsystems; reactions are grouped by the subsystem or pathway that their identifiers have in BiGG, VMH, KEGG or MetaCyc, so a group may be only a fragment of its pathway.

reaction | equation | compartment | EC | gene rule | PMID
Hydroxymethylpyrimidine kinase (CTP) | 4-Amino-5-hydroxymethyl-2-methylpyrimidine + CTP => 4-Amino-2-methyl-5-phosphomethylpyrimidine + CDP + H+ | cytosol | - | k141_91_148 | -
Hydroxymethylpyrimidine kinase (UTP) | 4-Amino-5-hydroxymethyl-2-methylpyrimidine + UTP => 4-Amino-2-methyl-5-phosphomethylpyrimidine + H+ + UDP | cytosol | - | k141_91_148 | -
Hydroxymethylpyrimidine kinase (GTP) | 4-Amino-5-hydroxymethyl-2-methylpyrimidine + GTP => 4-Amino-2-methyl-5-phosphomethylpyrimidine + GDP + H+ | cytosol | - | k141_91_148 | -
5,10-methylenetetrahydrofolate reductase (FADH2) | FADH2 + H+ + 5,10-Methylenetetrahydrofolate => 5-Methyltetrahydrofolate + FAD | cytosol | 1.7.99.5 | k141_7_5 | -
Phosphopantothenate-cysteine ligase | D-4'-Phosphopantothenate + CTP + L-Cysteine => N-((R)-4-Phosphopantothenoyl)-L-cysteine + CDP + H+ + Phosphate | cytosol | 6.3.2.5 | k141_16_6 | -

Genes: k141_91_148, k141_7_5, k141_16_6